One subsystem of Lactobacillus paracasei subsp. paracasei Lpp46 (Tjmoutinho/Lactobacillus), a genome-scale metabolic model of Lacticaseibacillus paracasei subsp. paracasei Lpp46: 14 reactions and 3 genes.
The model file names no subsystems; reactions are grouped by the subsystem or pathway that their identifiers have in BiGG, VMH, KEGG or MetaCyc, so a group may be only a fragment of its pathway.

1. L-Glutamate:tRNA(Glu) ligase (AMP-forming), EC 6.1.1.17, 6.1.1.24
   ATP + L-Glutamate + tRNA-Glu => PPi + AMP + H+ + L-Glutamyl-tRNA-Glu  (cytosol)
   Genes: 1256222_._3_._peg_._1592

2. Coproporphyrinogen:oxygen oxidoreductase(decarboxylating), EC 1.3.3.3
   O2 + 2 H+ + CoproporphyrinogenIII <=> 2 H2O + 2 CO2 + ProtoporphyrinogenIX  (cytosol)
   Genes: 1256222_._3_._peg_._1187

3. protoheme ferro-lyase (protoporphyrin-forming), EC 4.99.1.1
   Protoporphyrin + Fe2+ <=> Heme + 2 H+  (cytosol)
   Genes: 1256222_._3_._peg_._598

4. Protoporphyrinogen-IX:oxygen oxidoreductase, EC 1.3.3.4
   6 H2O + 2 Protoporphyrin => 3 O2 + 2 ProtoporphyrinogenIX  (cytosol)

5. Uroporphyrinogen-III carboxy-lyase, EC 4.1.1.37
   4 CO2 + CoproporphyrinogenIII => 4 H+ + UroporphyrinogenIII  (cytosol)

6. S-Adenosyl-L-methionine:uroporphyrin-III C-methyltransferase, EC 2.1.1.107
   2 S-Adenosyl-L-methionine + UroporphyrinogenIII => 2 S-Adenosyl-homocysteine + H+ + Precorrin 2  (cytosol)

7. S-Adenosyl-L-methionine:uroporphyrin-III C-methyltransferase, EC 1.3.1.76
   NAD + Precorrin 2 => NADH + 2 H+ + Sirohydrochlorin  (cytosol)

8. S-Adenosyl-L-methionine:uroporphyrin-III C-methyltransferase, EC 4.99.1.4
   Sirohydrochlorin + Fe2+ => 2 H+ + Siroheme  (cytosol)

9. Nicotinate-nucleotide:dimethylbenzimidazole phospho-D-ribosyltransferase, EC 2.4.2.21
   Nicotinate ribonucleotide + Dimethylbenzimidazole => H+ + Niacin + alpha-Ribazole 5'-phosphate  (cytosol)

10. alpha-ribazole 5-phosphate phosphatase, EC 3.1.3.73
   H2O + alpha-Ribazole 5'-phosphate => Phosphate + alpha-Ribazole  (cytosol)

11. Adenosylcobalamin 5'-phosphate synthase, EC 2.7.8.26
   alpha-Ribazole + Adenosylcobinamide-GDP => H+ + GMP + Calomide  (cytosol)

12. ATP:cobinamide Cobeta-adenosyltransferase, EC 2.5.1.17
   ATP + H+ + Cobinamide => Triphosphate + Adenosyl cobinamide  (cytosol)

13. rxn04413, EC 2.7.1.156
   GTP + Adenosyl cobinamide => GDP + H+ + Adenosyl cobinamide phosphate  (cytosol)

14. Adenosyl cobinamide phosphate guanyltransferase, EC 2.7.7.62
   GTP + Adenosyl cobinamide phosphate => PPi + H+ + Adenosylcobinamide-GDP  (cytosol)

Subsystem: Porphyrin and chlorophyll metabolism